One subsystem of AGORA2 Escherichia coli AA86, a genome-scale metabolic model of Escherichia coli AA86, version 2.01: 572 reactions and 115 genes.

1. Demand for ATP, Cytosolic
   ATP + H2O => ADP + H+ + phosphate  (cytosol)

2. DNA replication
   => DNA replication  (cytosol)
   Genes: ECAA86_RS16035 and unknown gene and (WP_000126718.1 or ECAA86_RS00010 or WP_000290791.1 or ECAA86_RS01755) and unknown gene and ECAA86_RS0121945 and unknown gene and ECAA86_RS02455 and ECAA86_RS07110 and unknown gene and ECAA86_RS10050 and ECAA86_RS07040 and unknown gene and (ECAA86_RS03645 or WP_000059111.1) and unknown gene and ECAA86_RS0124265 and (WP_001141537.1 or WP_000817024.1 or ECAA86_RS06865 or WP_000918810.1) and (WP_001312204.1 or ECAA86_RS03650) and unknown gene and (WP_001281219.1 or ECAA86_RS10750) and ECAA86_RS20170 and ECAA86_RS03135 and ECAA86_RS15025 and ECAA86_RS19060

3. Protein biosynthesis
   => Protein biosynthesis  (cytosol)
   Genes: ECAA86_RS06325 and ECAA86_RS02190 and ECAA86_RS16085 and ECAA86_RS18425 and (WP_000004422.1 or ECAA86_RS05885) and ECAA86_RS05735 and ECAA86_RS13270 and ECAA86_RS05790 and ECAA86_RS05470 and ECAA86_RS05765 and ECAA86_RS05740 and ECAA86_RS12545 and ECAA86_RS20245 and ECAA86_RS05810 and ECAA86_RS09245 and ECAA86_RS05750 and ECAA86_RS09645 and ECAA86_RS05840 and ECAA86_RS06330 and ECAA86_RS05780 and ECAA86_RS05775 and ECAA86_RS13285 and unknown gene and ECAA86_RS01050 and ECAA86_RS17120 and ECAA86_RS05855 and ECAA86_RS0124510 and ECAA86_RS10105 and ECAA86_RS01045 and ECAA86_RS05745 and ECAA86_RS05630 and ECAA86_RS09230 and ECAA86_RS05795 and ECAA86_RS20150 and ECAA86_RS04555 and (ECAA86_RS0121820 or ECAA86_RS05830) and ECAA86_RS0123925 and ECAA86_RS05755 and ECAA86_RS05800 and ECAA86_RS05805 and ECAA86_RS04180 and ECAA86_RS13265 and ECAA86_RS06870 and ECAA86_RS08760 and ECAA86_RS11285 and ECAA86_RS04550 and ECAA86_RS18810 and ECAA86_RS06150 and unknown gene and ECAA86_RS05820 and ECAA86_RS13280 and (ECAA86_RS0121825 or ECAA86_RS02450) and ECAA86_RS05635 and unknown gene and ECAA86_RS02195 and ECAA86_RS13650 and ECAA86_RS05815 and ECAA86_RS05845 and ECAA86_RS0123915 and ECAA86_RS03640 and ECAA86_RS06155 and ECAA86_RS13275 and ECAA86_RS16950 and ECAA86_RS05835 and ECAA86_RS05760 and (ECAA86_RS07865 or ECAA86_RS01400) and ECAA86_RS05785 and ECAA86_RS12495 and ECAA86_RS05770 and ECAA86_RS06420 and unknown gene and ECAA86_RS20940 and ECAA86_RS0121685 and ECAA86_RS02200 and ECAA86_RS0123920 and ECAA86_RS01055 and ECAA86_RS04175

4. RNA transcription
   => RNA transcription  (cytosol)
   Genes: (WP_001031057.1 or ECAA86_RS06410) and ECAA86_RS02180 and ECAA86_RS05850 and unknown genes and ECAA86_RS02185 and (ECAA86_RS06860 or WP_000437380.1) and ECAA86_RS09240 and (WP_000239730.1 or ECAA86_RS03635) and ECAA86_RS09420 and ECAA86_RS10340 and ECAA86_RS06915 and unknown gene

Boundary reactions, cytosol, leaves the system: 4-Hydroxy-benzyl alcohol; 5-deoxyribose; 5-Methylthio-D-ribose; S-Adenosyl-4-methylthio-2-oxobutanoate; glycolaldehyde; Hydroquinone; Sodium; Biotin; 5-Deoxyadenosine; glycine betaine; KDO(2)-lipid IV(A) with laurate; [ThiS protein].

Boundary reactions, cytosol, both ways: 4,5-dihydroxy-2,3-pentanedione; Produced biomass; 5,6-Dimethylbenzimidazole; Sulfur; Thiocarboxy-[ThiS protein].

Boundary reactions, extracellular space, both ways: 1,5-Diaminopentane; 1-hydroxy S-ibuprofen; 1-hydroxy S-ibuprofen-glucuronide; 1-OH-midazolam-glucuronide; 1-OH-midazolam; 2-Dehydro-3-deoxy-D-gluconate; 2-Demethylmenaquinone 8; 2-hydroxy-atorvastatin-acid / ortho-hydroxy-atorvastatin acid; 2-hydroxy-atorvastatin-acyl-glucuronide; 2-hydroxy-atorvastatin-lactone / ortho-hydroxy-atorvastatin lactone; 2-hydroxy-atorvastatin-lactone-glucuronide; 2-hydroxy-S-ibuprofen; 2-hydroxy S-ibuprofen-glucuronide; 2-Hydroxyphenylacetate; 2-Oxobutanoate; 2-Hydroxycarbamazepine; 2-Hydroxy Carbamazepine Glucuronide; 2-Hydroxymetronidazole; 2-Hydroxymetronidazole Glucuronide; 3-hydroxy S-ibuprofen; 3-hydroxy S-ibuprofen-glucuronide; 3-methoxy-acetaminophen; 3-Hydroxycarbamazepine; 3-Hydroxy Carbamazepine Glucuronide; 3-Hydroxydesloratadine; 3-Hydroxydesloratadine Glucuronide; 3-Hydroxy N-Desethylamiodarone (3-Hydroxy_MDEA) (M8); 3-Hydroxy N-Desethylamiodarone Glucuronide (3-Hydroxy_MDEA_Glc) (M15); 3-Hydroxymorphinan; 3-Hydroxymorphinan O-Glucuronide; 4-Aminobutanoate; 4-Aminobenzoate; 4-Dehydroxytempol; 4-Dehydroxytempol 1-O-Glucuronide; 4-OH-midazolam-glucuronide; 4-Hydroxydiclofenac; 4-Hydroxydiclofenac Glucuronide; 4-Hydroxybenzyl Ketoprofen; 4-Hydroxybenzyl Ketoprofen Glucuronide; 4-Hydroxy Levamisole (M1); 4-Hydroxy Levamisole Glucuronide; 4-Hydroxymethamphetamine; 4-Hydroxymethamphetamine Glucuronide; 4-Hydroxypropanolol; 4-Hydroxypropranolol Glucuronide; 4-Hydroxytriazolam; 4-Hydroxy Triazolam Glucuronide; 4-Hydroxyvoriconazole; 4-Hydroxyvoriconazole Glucuronide; 4-OH-midazolam; 5-Aminosalicylic Acid (Mesalamine); 5-Fluorouracil; 5-Methyltetrahydrofolate; 5-Hydroxy-Sulfapyridine; 5-Hydroxy-Sulfapyridine-O-Glucuronide; 5-hydroxy-fluvastatin; 5-hydroxy-fluvastatin-glucuronide; 6-beta-OH-gliclazide; 6-beta-OH-gliclazide-glucuronide; 6-hydroxy-fluvastatin; 6-hydroxy-fluvastatin-glucuronide; 7-beta-OH-gliclazide; 7-beta-OH-gliclazide-glucuronide; 7-Dehydrochenodeoxycholate; 3alpha,12alpha-Dihydroxy-7-oxo-5beta-cholanate; 7-hydroxy-Efavirenz; 7-hydroxy-Efavirenz Glucuronide; 8,14-Dihydroxyefavirenz; 8,14-Dihydroxyefavirenz Glucuronide; 8-hydroxy-Efavirenz; 8-hydroxy-Efavirenz Glucuronide; chenodeoxycholate; L-cysteate(1-); N-Hydroxylated Phenacetin; N-Hydroxylated Phenacetin Glucuronide; R-6-Hydroxywarfarin; R-6-Hydroxywarfarin Glucuronate; R-7-Hydroxywarfarin; R-7-Hydroxy Warfarin Glucuronate; R-8-Hydroxywarfarin; R-8-Hydroxywarfarin Glucuronate; S-4-Hydroxywarfarin; S-4-Hydroxywarfarin Glucuronate; S-6-Hydroxywarfarin; S-6-Hydroxywarfarin Glucuronate; Acetate; N-Acetyl-5-Aminosalicylic Acid; Acetyl 4-Aminobenzoylglycine; Acetyl 4-Aminobenzoylglycine Glucuronide; Acetoacetate; Acetaldehyde; N-acetyl-D-glucosamine; N-Acetylisoniazid; acetaminophen/ paracetamol; Acetaminophen Glucuronide; Acetaminophen glucuronide; Adenosine; Adenosylcobalamin; 2-Oxoglutarate; D-alanine; L-alanine; L-alanyl-L-aspartate; L-alanyl-L-glutamine; L-alanyl-L-glutamate; L-alanylglycine; L-alanyl-L-histidine; L-alanyl-L-leucine; L-alanyl-L-threonine; Allantoin; 4-Hydroxyalprazolam; 4-Hydroxyalprazolam Glucuronide; Alpha-Hydroxyalprazolam; Alpha-Hydroxyalprazolam Glucuronide; Desmethylalfentanil (AM14); Desmethylalfentanil Glucuronide (AM14 Glucuronide); AM1c (cyclosporine); AM1c-glucuronide (cyclosporine); N-(4-Hydroxyphenyl)Propanamide (AM5); N-(4-Hydroxyphenyl)Propanamide Glucuronide (AM5 Glucuronide); Desmethylnoralfentanil (AM6); Desmethylnoralfentanil Glucuronide (AM6 Glucuronide); Amiodarone; Carboxylamiodarone (M12); Carboxylamiodarone Glucuronide (M19); Amiodarone Glucuronide (M16); 4-Aminobenzoylglycine; 4-Aminobenzoylglycine Glucuronide; Oxidation Product Of M3 M6; Amantadine M6 Glucuronide; L-arabinose; Arbutin; L-arginine; L-asparagine; L-aspartate; atorvastatin-acid; atorvastatin-acyl-glucuronide / G2; atorvastatin-ether-glucuronide -G1; atorvastatin-lactone; atorvastatin-lactone-ether-glucuronide / G3; (Bis-(P-Hydroxyphenyl)-Pyridyl-2-Methane; Bis-(P-Hydroxy-Phenyl)-Pyridyl-2-Methane Glucuronide; BILR 355; BILR M10; BILR M12; BILR M14; BILR M15; BILR M16; BILR M7; Bosentan; Bosentan Glucuronide.

Boundary reactions, extracellular space, both ways: Biotin; Butyrate; butanesulfonate; benzoate; Benzoic Acid Glucuronide; Benzamide; calcium(2+); S-carboxy ibuprofen; S-carboxy ibuprofen glucuronide; Cob(I)alamin; Cob(II)alamin; Carbamazepine; Carbamazepine Glucuronide; Cadmium; CD6168; CD6168 Glucuronide; L-cysteinylglycine; Chloramphenicol; Chloramphenicol 3-Glucuronide; Choline; Cholate; Citrate; Chloride; Celecoxib; Carboxycelecoxib; Carboxycelecoxib Glucuronide; Celecoxib Glucuronide; Clopidogrel Carboxylic Acid; Clopidogrel Acyl-Beta-D-Glucuronide; Carbon dioxide; Co2+; L-Carnitine; cerivastatin-M1; cerivastatin-M23; cytosine; crotonobetaine; Cu2+; cerivastatin-M1-glucuronide; cerivastatin-M23-glucuronide; Cytidine; Deaminated Amiodarone (M5); Deaminated Amiodarone Glucuronide (M14); 2-deoxyadenosine; Diclofenac; Diclofenac Acyl Glucuronide; deoxycholic acid; Deoxycytidine; Di-N-Desethylamiodarone (DDEA); Di-N-Desethylamiodarone Glucuronide Conjugate (DDEA_Glc); Desmethylastemizole; Desmethylastemozole Glucuronide; Gemcitabine; 2,2-Difluorodeoxyuridine; glycochenodeoxycholate; Deoxyguanosine; 5,6-Dihydro-5-fluorouracil; 2,3-dihydroxicinnamic acid; 3-(2,3-Dihydroxyphenyl)propanoate; Digoxin; Digoxin 16-Glucuronide; Deoxyinosine; Deleobuvir; Deleobuvir Glucuronide; Dimethylamine; Dimethyl sulfide; Dimethyl sulfoxide; 5-O-Desmethyl Donepezil; 6-O-Desmethyldonepezil; Donepezil Metabolite M11; Donepezil Metabolite M12; Donepezil Metabolite M13; Donepezil Metabolite M14; Donepezil Metabolite M9; Etravarine Dihydroxylated (M4, M5, M6); Etravarine Dihydroxylated Glucuronide; Dihydroxyvoriconazole; Dihydroxyvoriconazole Glucuronide; 2-deoxy-D-ribose; Deoxyuridine; Dextrorphan; Dextrorphan O-Glucuronide; Efavirenz; Efavirenz Glucuronide; Eltrombopag; Eltrombopag Glucuronide (M2); Eltrombopag M3 (Glucuronide Conjugate); Eltrombopag M4 (Glucuronide Conjugate); Estradiol c; 17beta-estradiol 3-glucosiduronic acid; Estriol c; 16-Glucuronide-estriol; Estrone cytosol; estrone 3-glucosiduronic acid; Ethanolamine; ethanesulfonate; Ethanol; Ezetimibe; Ezetimibe Glucuronide; formaldehyde; 5-Fluorocytosine; Fe2+; Fe3+; Ferrichrome; Folate; Formate; D-Fructose; D-Fructuronate; L-Fucose 1-phosphate; Fumarate; fluvastatin; fluvstatin-glucuronide; des-isopropyl-dihydro-fluvastatin-tetranor; des-isopropyl-dihydro-fluvastatin-tetranor-glucuronide; D-Glucose 6-phosphate; D-Galactose; D-Galactarate; D-Galactonate; galactitol; D-Galacturonate; D-Glucosamine; gamma-butyrobetaine; glycocholate; glucuronide-conjugate of 3-methoxy-acetaminophen; D-glucose; D-gluconate; D-glucarate(2-); D-glucuronate; L-glutamine; Galantamine; Galantamine Glucuronide; L-glutamate; Glycine; Glycyl-L-asparagine; Glycyl-L-aspartate; glycine betaine; Glycerol; Glycerol 3-phosphate; glycolate; Gly-Cys; Glycyl-L-glutamine; Glycyl-L-glutamate; Glycylleucine; Glycyl-L-methionine; Glycylphenylalanine; Glycylproline; Glycyl-L-tyrosine; Gemfibrozil; Gemfibrozil 1-O-Beta-Glucuronide; Gemfibrozil M1 (4-Ring Hydroxylated Metabolite); Gemfibrozil M2 (Benzyl Alcohol Metabolite).

Boundary reactions, extracellular space, both ways: Gemfibrozil M3 (Benzoic Acid Metabolite); M3 Glucuronide; M2 Glucuronide; M1 Glucuronide; Guanosine; glucuronide-thiomethyl-acetaminophen conjugate; proton; Hydrogen; Water; Hexadecanoate (n-C16:0); hexanesulfonate; Hg2+; L-histidine; Hesperetin; Hesperetin 3,7-Diglucuronide; Hesperetin 3-O-Glucuronide (Aglycone Of Hesperidin); Hesperetin 3-O-Sulfate; Hesperetin 3-O-Glucuronide 7-Sulfate; Hesperetin 7-O-Glucuronide (Aglycone Of Hesperidin); Hesperetin 7-O-Sulfate; Hesperetin 7-O-Glucuronide 3-Sulfate; Hypoxanthine; ibuprofen-S; ibuprofen acyl glucuronide; L-Idonate; L-isoleucine; Indomethacin; Indomethacin Glucuronide; indole-3-acetate; Indole; Inosine; Indinavir; Indanyl Glucuronide M1; Isethionic acid; Isoniazid; Isosorbide 5-Mononitrate; Isosorbide 5-Mononitrate 2-Beta-D-Glucuronide; potassium; Ketoprofen (2-(3-Benzoylphenyl)Propionic Acid); Ketoprofen Glucuronide; D-lactate; L-lactate; Lactulose; Lactose; L-leucine; Losartan-E3174/ losartan-M6; Losartan; Losartan-N1-glucuronide; Losartan-M4 (glucuronide derivative); Losartan-N2-glucuronide / Losartan-M7; L-lysine; L-malate; Maltose; Maltohexaose; maltotriose; D-Mannose; D-Mannose 6-phosphate; mannotriose (beta-1,4); Midazolam; Midazolam Glucuronide; Midazolam-Glucuronide; methanol; D-Methionine; L-methionine; L-methionyl-L-alanine; L-methionine-R-sulfoxide; L-Methionine Sulfoxide; magnesium; Misonidazole; Misonidazole Glucuronide; Mn2+; D-Mannitol; 3-(n-Morpholino)Propanesulfonic Acid; Menaquinone 7; Menaquinone 8; Morphine; Morphine 3-Glucuronide; Morphine 6-Glucuronide; methanesulfonate; Metronidazole; Metronidazole Beta-D-Glucuronide; Sodium; Nicotinate; Nicotinamide; Ammonium; NMN; Nitrite; Nitrate; Nisoldipine (M5); Nisoldipine (M5) Glucuronide; Norverapamil; Norverapamil Glucuronide; O2; octadecanoate (n-C18:0); O-Desmethylepigalantamine; O-Desmethylepigalantamine Glucuronide; O-Desmethylgalantamine; O-Desmethylgalantamine Glucuronide; Etravarine Monohydroxylated (M1, M2, M3); Etravarine Monohydroxylated Glucuronide (M7); P-Hydroxyphenobarbital; Phenobarbital O-Glucuronide; Ornithine; oxalate(2-); phenylacetate; Lead; p-Cresol; L-phenylalanine; Protoheme; p-hydroxyphenylpropionic acid; 3-(3-Hydroxyphenyl)Propionate Glucuronide; Phenacetin Glucuronide; hydrogenphosphate; Pimelate; (R)-Pantothenate; Propionate; Diphosphate; Phenylpropanoate; L-proline; Probenecid; Probenecid Acyl Beta-D-Glucuronide; Prontosil; Prontosil Glucuronide; Propranolol; Propranolol Glucuronide; Paroxetine Mi; Paroxetine Mii; Paroxetine Mii Glucuronide; Paroxetine Mi Glucuronide; Putrescine; pitavastatin; pitavastatin-glucuronide; pravastatin; pravastatin glucuronide; Pyridoxamine; Pyridoxal; Pyridoxine; R406; Lactam N-Glucuronide Of R406; R529; Glucuronide R529; R788 (Fostamatinib); Regorafenib; regorafenib-N-ß-glucuronide; Repaglinide; Repaglinide Acyl-Beta-D-Glucuronide; D-ribose; Riboflavin; L-Rhamnose; SKF 104557 (N-Despropyl Ropinirole).

Boundary reactions, extracellular space, both ways: SKF 104557 Carbamyl Glucuronide; SKF 96990; SKF 96990 Glucuronide; Hydroxy Ropinirole; SKF 89124 Glucuronide; rosuvastatin; rosuvastatin-glucuronide; Salicin; Sb-611855 (Intermediate Of M3); Sb_Y (Intermediate Of M4); D-glucitol; SCH 488128; SCH 57871; SCH 57871 Glucuronide; selenate; selenite; D-serine; L-serine; Nw 1689 (N-Dealkylated Safinamide); Nw 1689 Acyl Glucuronide; Sulfathiazole; Sulfathiazole Glucuronide; Siroheme; simvastatin-acyl-glucuronide; 2-Sulfamoylacetylphenol; 2-Sulfamoylacetylphenol Glucuronide; simvastatin dihydroxy acid form; SN-38; SN38 glucuronide; sulfate; Spermidine; Sulfinpyrazone; Sulfinpyrazone Glucuronide; Sulfinpyrazone Sulfone; Sulfinpyrazone Sulfone Glucuronide; Sitagliptin; Sitagliptin M3 (Ether Glucuronide Conjugate Of A Hydroxylated Derivative); Sitagliptin M4 (N-Carbomyl Glucuronide Conjugate); Stachyose; Succinate; Sucrose; sulfoacetate; D-Tagaturonate; N-(2-Methyl-3-Chlorophenyl)-Anthranilic Acid; Taurine; taurocholate; taurochenodeoxycholate; Taurodeoxycholic acid; Troglitazone; Troglitazone Glucuronide; 5,6,7,8-Tetrahydrofolate; Thiamin; L-threonine; thiomethyl-sulphoxide-conjugate-acetaminophen; Thymidine; Tolfenamic Acid; Tolfenamic Acid 1A; Tolfenamic Acid 1B; Tolfenamic Acid 1X; Tolfenamic Acid 2; Tolfenamic Acid 2A; Tolfenamic Acid 3; Tolfenamic Acid 4; N-(2-Hydroxymethyl-3-Chlorophenyl)-Anthranilic Acid; N-(2-Hydroxymethyl-3-Chloro-4-Hydroxyphenyl)-Anthranilic Acid; N-(2-Formyl-3-Chlorophenyl) Anthranilic Acid; N-(2-Methyl-3- Chloro-4-Hydroxyphenyl)-Anthranilic Acid; Tolfenamic Acid M4A; N-(2-Methyl-3-Chloro-5-Hydroxyphenyl)-Anthranilic Acid; Tolfenamic Acid M5A; Tolfenamic Acid M5B; N-(2-Carboxy-3-Chlorophenyl)-Anthranilic Acid; N-(2-Methyl-3-Chloro-4-Metoxyphenyl)-Anthranilic Acid; Telmisartan; Telmisartan Glucuronide; trimethylamine; thiomethyl-conjugate-acetaminophen; Trimethylamine N-oxide; Tolcapone; Tolcapone N-Acetyl Amino Metabolite; Tolcapone N-Acetyl Amino Glucuronide; Tolcapone Amine Derivative; Tolcapone Amine Glucuronide; Tolcapone 3-Beta-D-Glucuronide; Tempol 1-O-Glucuronide And 4-O-Glucoside; Tempol 4-O-Glucoside; Tempol 4-O-Glucuronide; Tempol Hydroxylamine; Trehalose; L-tryptophan; thiomethyl-sulphoxide-acetaminophen-glucuronide; thiosulfate(2-); tetradecanoate (n-C14:0); L-tyrosine; uracil; Uridine; L-valine; Xanthine; xanthosine; aldehydo-D-xylose; Zinc.

Genes: ECAA86_RS16035, WP_000126718.1, ECAA86_RS00010, WP_000290791.1, ECAA86_RS01755, ECAA86_RS0121945, ECAA86_RS02455, ECAA86_RS07110, ECAA86_RS10050, ECAA86_RS07040, ECAA86_RS03645, WP_000059111.1, ECAA86_RS0124265, WP_001141537.1, WP_000817024.1, ECAA86_RS06865, WP_000918810.1, WP_001312204.1, ECAA86_RS03650, WP_001281219.1, ECAA86_RS10750, ECAA86_RS20170, ECAA86_RS03135, ECAA86_RS15025, ECAA86_RS19060, ECAA86_RS06325, ECAA86_RS02190, ECAA86_RS16085, ECAA86_RS18425, WP_000004422.1, ECAA86_RS05885, ECAA86_RS05735, ECAA86_RS13270, ECAA86_RS05790, ECAA86_RS05470, ECAA86_RS05765, ECAA86_RS05740, ECAA86_RS12545, ECAA86_RS20245, ECAA86_RS05810, ECAA86_RS09245, ECAA86_RS05750, ECAA86_RS09645, ECAA86_RS05840, ECAA86_RS06330, ECAA86_RS05780, ECAA86_RS05775, ECAA86_RS13285, ECAA86_RS01050, ECAA86_RS17120, ECAA86_RS05855, ECAA86_RS0124510, ECAA86_RS10105, ECAA86_RS01045, ECAA86_RS05745, ECAA86_RS05630, ECAA86_RS09230, ECAA86_RS05795, ECAA86_RS20150, ECAA86_RS04555, ECAA86_RS0121820, ECAA86_RS05830, ECAA86_RS0123925, ECAA86_RS05755, ECAA86_RS05800, ECAA86_RS05805, ECAA86_RS04180, ECAA86_RS13265, ECAA86_RS06870, ECAA86_RS08760, ECAA86_RS11285, ECAA86_RS04550, ECAA86_RS18810, ECAA86_RS06150, ECAA86_RS05820, ECAA86_RS13280, ECAA86_RS0121825, ECAA86_RS02450, ECAA86_RS05635, ECAA86_RS02195, ECAA86_RS13650, ECAA86_RS05815, ECAA86_RS05845, ECAA86_RS0123915, ECAA86_RS03640, ECAA86_RS06155, ECAA86_RS13275, ECAA86_RS16950, ECAA86_RS05835, ECAA86_RS05760, ECAA86_RS07865, ECAA86_RS01400, ECAA86_RS05785, ECAA86_RS12495, ECAA86_RS05770, ECAA86_RS06420, ECAA86_RS20940, ECAA86_RS0121685, ECAA86_RS02200, ECAA86_RS0123920, ECAA86_RS01055, ECAA86_RS04175, WP_001031057.1, ECAA86_RS06410, ECAA86_RS02180, ECAA86_RS05850, ECAA86_RS02185, ECAA86_RS06860, WP_000437380.1, ECAA86_RS09240, WP_000239730.1, ECAA86_RS03635, ECAA86_RS09420, ECAA86_RS10340, ECAA86_RS06915

Subsystem: Exchange/demand reaction